Nitrogen metabolism in an organism or community that the file does not name
Subsystem of SRR9205606.asm1 (Gibbons-Lab/2021_microbiome_course_data), a genome-scale metabolic model of an organism or community that the file does not name. It holds 12 reactions and 11 genes.
The model file names no subsystems; reactions are grouped by the subsystem or pathway that their identifiers have in BiGG, VMH, KEGG or MetaCyc, so a group may be only a fragment of its pathway.

reaction | equation | compartment | EC | gene rule | PMID
AGMDA: Agmatine deaminase | Agmatine + H2O => N-Carbamoylputrescine + Ammonium | cytosol | 3.5.3.12 | k141_33_25 | -
CBPAH: N-carbamoylputrescine amidohydrolase | N-Carbamoylputrescine + 2 H2O + H+ => Bicarbonate + Ammonium + Putrescine | cytosol | - | k141_33_26 | -
ALLTN: Allantoinase | Allantoin + H2O => Allantoate + H+ | cytosol | 3.5.2.5 | k141_105_77 or k141_27_6 | -
GLYCL_2: Glycine cleavage system, cytosol | CO2 + 5,10-Methylenetetrahydrofolate + Nicotinamide adenine dinucleotide - reduced + Ammonium => Glycine + Nicotinamide adenine dinucleotide + 5,6,7,8-Tetrahydrofolate | cytosol | 1.4.4.2, 1.8.1.4, 2.1.2.10 | k141_42_17 | -
NHFRBO: NADH:flavorubredoxin oxidoreductase | H+ + Nicotinamide adenine dinucleotide - reduced + 2 Nitric oxide => H2O + Nitrous oxide + Nicotinamide adenine dinucleotide | cytosol | 1.7.1.14 | k141_87_94 | -
N2OR: Nitrous oxide reductase (nadh) | H+ + Nitrous oxide + Nicotinamide adenine dinucleotide - reduced => H2O + Nitrogen + Nicotinamide adenine dinucleotide | cytosol | 1.7.99.6 | k141_95_31 | -
NTRIR2y: Nitrite Reductase (NADPH) | 5 H+ + 3 Nicotinamide adenine dinucleotide phosphate - reduced + Nitrite => 2 H2O + 3 Nicotinamide adenine dinucleotide phosphate + Ammonium | cytosol | 1.7.1.4 | k141_79_155 | -
NTRIR3pp: Nitrite Reductase (Ubiquinole-8, periplasm) | 2 H+ [periplasm] + Nitrite [periplasm] + 3 Ubiquinol-8 [cytosol] => 2 H2O [periplasm] + Ammonium [periplasm] + 3 Ubiquinone-8 [cytosol] | several | - | k141_137_80 | -
NTRIR4pp: Nitrite Reductase (Menaquinole-8, periplasm) | 2 H+ [periplasm] + 3 Menaquinol 8 [cytosol] + Nitrite [periplasm] => 2 H2O [periplasm] + 3 Menaquinone 8 [cytosol] + Ammonium [periplasm] | several | - | k141_137_80 | -
UGLYCH: Ureidoglycolate hydrolase | H2O + 2 H+ + (-)-Ureidoglycolate => CO2 + Glyoxylate + 2 Ammonium | cytosol | 3.5.1.116, 3.5.3.19 | - | -
GDH1: Glutamate dehydrogenase (NAD) | L-Glutamate + H2O + Nicotinamide adenine dinucleotide <=> 2-Oxoglutarate + 2 H+ + Nicotinamide adenine dinucleotide - reduced + Ammonia | cytosol | 1.4.1.2, 1.4.1.3, 1.4.1.4 | k141_4_191 | -
GLMS_syn: L-glutamate ferredoxin oxidoreductase | 2-Oxoglutarate + 2 Reduced ferredoxin + L-Glutamine + 2 H+ => 2 Oxidized ferredoxin + 2 L-Glutamate | cytosol | 1.4.7.1 | k141_99_124 | -

Genes: k141_33_25, k141_105_77, k141_27_6, k141_33_26, k141_4_191, k141_99_124, k141_42_17, k141_95_31, k141_87_94, k141_79_155, k141_137_80